Cardiolipin Biosynthesis CL(16:1(9Z)/18:1(11Z)/18:1(9Z)/18:1(9Z)) (SMP0077856, PW078872)

Organism: Bos taurus
Category: Metabolic

Reactions and transport
1. NADH + Dihydroxyacetone phosphate + Hydrogen Ion => NAD + Glycerol 3-phosphate; enzyme: Glycerol-3-phosphate dehydrogenase [NAD(+)], cytoplasmic (GPD1)
2. Palmitoleyl-CoA + Glycerol 3-phosphate => Coenzyme A + LPA(16:1(9Z)/0:0); enzyme: Dihydroxyacetone phosphate acyltransferase (GNPAT)
3. LPA(16:1(9Z)/0:0) + cis-Vaccenoyl-CoA => Coenzyme A + PA(16:1(9Z)/18:1(11Z)); enzyme: 1-acyl-sn-glycerol-3-phosphate acyltransferase delta (AGPAT4)
4. Transport: PA(16:1(9Z)/18:1(11Z)) [Mitochondrial Outer Membrane] => PA(16:1(9Z)/18:1(11Z)) [Mitochondrial Inner Membrane]
5. PA(16:1(9Z)/18:1(11Z)) + Cytidine triphosphate => CDP-DG(16:1(9Z)/18:1(11Z)) + Pyrophosphate; enzyme: Phosphatidate cytidylyltransferase 2 (CDS2); EC 2.7.7.41
6. CDP-DG(16:1(9Z)/18:1(11Z)) + Glycerol 3-phosphate => Cytidine monophosphate + PGP(16:1(9Z)/18:1(11Z)); enzyme: CDP-diacylglycerol--glycerol-3-phosphate 3-phosphatidyltransferase, mitochondrial (PGS1); EC 2.7.8.5
7. Water + PGP(16:1(9Z)/18:1(11Z)) => PG(16:1(9Z)/18:1(11Z)) + Phosphate; enzyme: Protein tyrosine phosphatase, mitochondrial 1 (PTPMT1)
8. CDP-DG(18:1(9Z)/18:1(9Z)) + PG(16:1(9Z)/18:1(11Z)) => Cytidine monophosphate + CL(16:1(9Z)/18:1(11Z)/18:1(9Z)/18:1(9Z)); enzyme: CRLS1 protein (CRLS1)

Linked pathways
Glycolysis via Dihydroxyacetone phosphate

Proteins
Glycerol-3-phosphate dehydrogenase [NAD(+)], cytoplasmic (GPD1, Q5EA88); Phosphatidate cytidylyltransferase 2 (CDS2, A0JNC1); Dihydroxyacetone phosphate acyltransferase (GNPAT, A4IF87); CDP-diacylglycerol--glycerol-3-phosphate 3-phosphatidyltransferase, mitochondrial (PGS1, Q2KJ28); CRLS1 protein (CRLS1, A5PJS7); Protein tyrosine phosphatase, mitochondrial 1 (PTPMT1, Q2NKZ7); 1-acyl-sn-glycerol-3-phosphate acyltransferase delta (AGPAT4, Q5E9R2)

Metabolites
CDP-DG(16:1(9Z)/18:1(11Z)); CDP-DG(18:1(9Z)/18:1(9Z)); CL(16:1(9Z)/18:1(11Z)/18:1(9Z)/18:1(9Z)); Coenzyme A; Cytidine monophosphate; Cytidine triphosphate; Dihydroxyacetone phosphate; Glycerol 3-phosphate; Hydrogen Ion; LPA(16:1(9Z)/0:0); NAD; NADH; PA(16:1(9Z)/18:1(11Z)); PG(16:1(9Z)/18:1(11Z)); PGP(16:1(9Z)/18:1(11Z)); Palmitoleyl-CoA; Phosphate; Pyrophosphate; Water; cis-Vaccenoyl-CoA

Summary
Cardiolipin (CL) is an important component of the inner mitochondrial membrane where it constitutes about 20% of the total lipid composition. It is essential for the optimal function of numerous enzymes that are involved in mitochondrial energy metabolism. (Wikipedia) Cardiolipin biosynthesis occurs mainly in the mitochondria, but there also exists an alternative synthesis route for CDP-diacylglycerol that takes place in the endoplasmic reticulum. This second route may supplement this pathway. All membrane-localized enzymes are coloured dark green in the image. First, dihydroxyacetone phosphate (or glycerone phosphate) from glycolysis is used by the cytosolic enzyme glycerol-3-phosphate dehydrogenase [NAD(+)] to synthesize sn-glycerol 3-phosphate. Second, the mitochondrial outer membrane enzyme glycerol-3-phosphate acyltransferase esterifies an acyl-group to the sn-1 position of sn-glycerol 3-phosphate to form 1-acyl-sn-glycerol 3-phosphate (lysophosphatidic acid or LPA). Third, the enzyme 1-acyl-sn-glycerol-3-phosphate acyltransferase converts LPA into phosphatidic acid (PA or 1,2-diacyl-sn-glycerol 3-phosphate) by esterifying an acyl-group to the sn-2 position of the glycerol backbone. PA is then transferred to the inner mitochondrial membrane to continue cardiolipin synthesis. Fourth, magnesium-dependent phosphatidate cytidylyltransferase catalyzes the conversion of PA into CDP-diacylglycerol. Fifth, CDP-diacylglycerol--glycerol-3-phosphate 3-phosphatidyltransferase synthesizes phosphatidylglycerophosphate (PGP). Sixth, phosphatidylglycerophosphatase and protein-tyrosine phosphatase dephosphorylates PGP to form phosphatidylglycerol (PG). Last, cardiolipin synthase catalyzes the synthesis of cardiolipin by transferring a phosphatidyl group from a second CDP-diacylglycerol to PG. It requires a divalent metal cation cofactor.